Teichoic Acid Biosynthesis in an organism or community that the file does not name
Subsystem of sve_target_model_sco (kaist-sbml/gem), a genome-scale metabolic model of an organism or community that the file does not name. It holds 5 reactions.

1. glycerol-3-phosphate cytidylyltransferase (G3PCT), EC 2.7.7.39
   H+ + Glycerol 3-phosphate + CTP => CDPglycerol + Diphosphate  (cytoplasm)

2. glycerol teichoic acid synthesis (no sub, n=25) (TECA1S)
   N-Acetyl-D-glucosamine + UDP-N-acetyl-D-mannosamine + 25 CDPglycerol => glycerol teichoic acid (n=25), unlinked, unsubstituted + UDP + 26 H+ + 25 CMP  (cytoplasm)

3. glycerol techoic acid synthesis (D-ala, n=25) (TECA2S)
   N-Acetyl-D-glucosamine + 25 CDPglycerol + UDP-N-acetyl-D-mannosamine + 25 D-Alanine + 25 ATP => 25 AMP + 25 Diphosphate + UDP + 26 H+ + glycerol teichoic acid (n=25), unlinked, D-ala substituted + 25 CMP  (cytoplasm)

4. glycerol teichoic acid synthesis (n=25, glucose sub) (TECA3S)
   25 UDPglucose + N-Acetyl-D-glucosamine + 25 CDPglycerol + UDP-N-acetyl-D-mannosamine => 26 UDP + glycerol teichoic acid (n=25), unlinked, glucose substituted + 51 H+ + 25 CMP  (cytoplasm)

5. Tag O reaction for initiation of teichoic acid (TAGO)
   2 H2O + UDP-N-acetyl-D-glucosamine => N-Acetyl-D-glucosamine + UMP + 2 H+ + Phosphate  (cytoplasm)